One subsystem of StreptococcusAgalactiae.mdl (vicru93/Community-scale-metabolic-modelling-in-AD), a genome-scale metabolic model of an organism or community that the file does not name: 8 reactions and 12 genes.
The model file names no subsystems; reactions are grouped by the subsystem or pathway that their identifiers have in BiGG, VMH, KEGG or MetaCyc, so a group may be only a fragment of its pathway.

- 2 NADPH + 2 H+ + HMG-CoA → 2 NADP + CoA + Mevalonic acid in the cytosol. (R)-Mevalonate:NADP+ oxidoreductase (CoA acylating) (EC 1.1.1.34), encoded by REF_Streptococcus_agalactiae_RAST.CDS.1256 and REF_Streptococcus_agalactiae_RAST.CDS.1256_mRNA. Rhea 15992; KEGG R02082; MetaNetX MNXR141048, MNXR107304.
- ATP + Mevalonic acid → ADP + H+ + 5-phosphomevalonate in the cytosol. ATP:(R)-mevalonate 5-phosphotransferase (EC 2.7.1.36), encoded by REF_Streptococcus_agalactiae_RAST.CDS.1265 and REF_Streptococcus_agalactiae_RAST.CDS.1265_mRNA. Rhea 17068; KEGG R02245; MetaNetX MNXR141925, MNXR101495.
- ATP + H+ + 5-phosphomevalonate → ADP + 5-diphosphomevalonate in the cytosol. ATP:(R)-5-phosphomevalonate phosphotransferase (EC 2.7.4.2), encoded by REF_Streptococcus_agalactiae_RAST.CDS.1263_mRNA and REF_Streptococcus_agalactiae_RAST.CDS.1263. Rhea 16344; KEGG R03245; MetaNetX MNXR103043.
- ATP + 5-diphosphomevalonate → ADP + Phosphate + CO2 + Isopentenyldiphosphate in the cytosol. ATP:(R)-5-diphosphomevalonate carboxy-lyase (adding ATP; isopentenyl-diphosphate-forming) (EC 4.1.1.33), encoded by REF_Streptococcus_agalactiae_RAST.CDS.1264 and REF_Streptococcus_agalactiae_RAST.CDS.1264_mRNA. Rhea 23735, 23733; KEGG R01121; MetaNetX MNXR97776.
- Isopentenyldiphosphate ⇌ DMAPP in the cytosol. Isopentenyl-diphosphate delta3-delta2-isomerase (EC 5.3.3.2), encoded by REF_Streptococcus_agalactiae_RAST.CDS.1262_mRNA and REF_Streptococcus_agalactiae_RAST.CDS.1262. Rhea 23287; KEGG R01123; MetaNetX MNXR100796.
- Isopentenyldiphosphate + DMAPP → PPi + H+ + Geranyldiphosphate in the cytosol. Dimethylallyl-diphosphate:isopentenyl-diphosphate (EC 2.5.1.1), no gene assigned. Rhea 22411; KEGG R01658; MetaNetX MNXR97512.
- Isopentenyldiphosphate + Geranyldiphosphate → PPi + H+ + Farnesyldiphosphate in the cytosol. Geranyl-diphosphate:isopentenyl-diphosphate geranyltrans-transferase (EC 2.5.1.10), encoded by REF_Streptococcus_agalactiae_RAST.CDS.494 and REF_Streptococcus_agalactiae_RAST.CDS.494_mRNA. Rhea 19364; KEGG R02003; MetaNetX MNXR99634.
- 3 Isopentenyldiphosphate + Farnesyldiphosphate → 3 PPi + 3 H+ + all-trans-Hexaprenyl diphosphate in the cytosol. (2E,6E)-farnesyl-diphosphate:isopentenyl-diphosphate farnesyltranstransferase (adding 3 isopentenyl units) (EC 2.5.1.83), no gene assigned. Rhea 22633, 27562; KEGG R09245; MetaNetX MNXR112682.

Genes: REF_Streptococcus_agalactiae_RAST.CDS.1262_mRNA, REF_Streptococcus_agalactiae_RAST.CDS.1262, REF_Streptococcus_agalactiae_RAST.CDS.1256, REF_Streptococcus_agalactiae_RAST.CDS.1256_mRNA, REF_Streptococcus_agalactiae_RAST.CDS.1264, REF_Streptococcus_agalactiae_RAST.CDS.1264_mRNA, REF_Streptococcus_agalactiae_RAST.CDS.1265, REF_Streptococcus_agalactiae_RAST.CDS.1265_mRNA, REF_Streptococcus_agalactiae_RAST.CDS.1263_mRNA, REF_Streptococcus_agalactiae_RAST.CDS.1263, REF_Streptococcus_agalactiae_RAST.CDS.494, REF_Streptococcus_agalactiae_RAST.CDS.494_mRNA

Subsystem: Terpenoid backbone biosynthesis